AGORA2 Bacillus thuringiensis serovar konkukian str 97 27: Fatty acid synthesis
Organism: Bacillus thuringiensis serovar konkukian str 97 27
119 reactions and 20 genes.

reaction | equation | compartment | EC | gene rule | PMID
3OAS2M3: 2-methylpropionyl-ACPmalonyl-[acyl-carrier-protein] C-acyltransferase (decarboxylating) | 2-methylpropionyl-ACP,isobutyryl-ACP + H+ + Malonyl-[acyl-carrier protein] => 4-methyl-3-oxo-pentanoyl-ACP + acyl carrier protein + CO2 | cytosol | 2.3.1.41 | BT9727_1077 and BT9727_1078 | -
3OAR4M5: 4-methyl-3-oxo-pentanoyl-ACPNADP+ oxidoreductase | 4-methyl-3-oxo-pentanoyl-ACP + H+ + NADPH <=> 4-methyl-3-hydroxy-pentanoyl-ACP + NADP+ | cytosol | 1.1.1.100 | BT9727_3314 or BT9727_0164 or BT9727_3592 or BT9727_4358 or BT9727_1793 or BT9727_3758 | -
3OAS3M4: 3-methylbutanoyl-ACPmalonyl-[acyl-carrier-protein] C-acyltransferase (decarboxylating) | 3-methylbutanoyl-ACP,isovaleryl-ACP + H+ + Malonyl-[acyl-carrier protein] => 5-methyl-3-oxo-hexanoyl-ACP + acyl carrier protein + CO2 | cytosol | 2.3.1.41 | BT9727_1077 and BT9727_1078 | -
3OAR5M6: 5-methyl-3-oxo-hexanoyl-ACPNADP+ oxidoreductase | 5-methyl-3-oxo-hexanoyl-ACP + H+ + NADPH <=> 5-methyl-3-hydroxy-hexanoyl-ACP + NADP+ | cytosol | 1.1.1.100 | BT9727_3758 or BT9727_1793 or BT9727_4358 or BT9727_0164 or BT9727_3592 or BT9727_3314 | -
3HAD5M6: 5-methyl-3-hydroxy-hexanoyl-ACP hydro-lyase | 5-methyl-3-hydroxy-hexanoyl-ACP => 5-methyl-trans-hex-2-enoyl-ACP + H2O | cytosol | 4.2.1.59 | - | -
EAR5M6x: 5-methyl-trans-hex-2-enoyl-ACPNAD+ oxidoreductase (A-specific) | 5-methyl-trans-hex-2-enoyl-ACP + H+ + NADH => 5-methyl-hexanoyl-ACP + NAD+ | cytosol | 1.3.1.9 | BT9727_1119 | -
3OAS5M6: 5-methyl-hexanoyl-ACPmalonyl-[acyl-carrier-protein] C-acyltransferase (decarboxylating) | 5-methyl-hexanoyl-ACP + H+ + Malonyl-[acyl-carrier protein] => 7-methyl-3-oxo-octanoyl-ACP + acyl carrier protein + CO2 | cytosol | 2.3.1.41 | BT9727_1078 and BT9727_1077 | -
3OAR7M8: 7-methyl-3-oxo-octanoyl-ACPNADP+ oxidoreductase | 7-methyl-3-oxo-octanoyl-ACP + H+ + NADPH <=> 7-methyl-3-hydroxy-octanoyl-ACP + NADP+ | cytosol | 1.1.1.100 | BT9727_0164 or BT9727_3592 or BT9727_3314 or BT9727_3758 or BT9727_1793 or BT9727_4358 | -
3HAD7M8: 7-methyl-3-hydroxy-octanoyl-ACP hydro-lyase | 7-methyl-3-hydroxy-octanoyl-ACP => 7-methyl-trans-oct-2-enoyl-ACP + H2O | cytosol | 4.2.1.59 | - | -
EAR7M8x: 7-methyl-trans-oct-2-enoyl-ACPNAD+ oxidoreductase (A-specific) | 7-methyl-trans-oct-2-enoyl-ACP + H+ + NADH => 7-methyl-octanoyl-ACP + NAD+ | cytosol | 1.3.1.9 | BT9727_1119 | -
3OAS7M8: 7-methyl-octanoyl-ACPmalonyl-[acyl-carrier-protein] C-acyltransferase (decarboxylating) | 7-methyl-octanoyl-ACP + H+ + Malonyl-[acyl-carrier protein] => 9-methyl-3-oxo-decanoyl-ACP + acyl carrier protein + CO2 | cytosol | 2.3.1.41 | BT9727_1078 and BT9727_1077 | -
3OAR9M10: 9-methyl-3-oxo-decanoyl-ACPNADP+ oxidoreductase | 9-methyl-3-oxo-decanoyl-ACP + H+ + NADPH <=> 9-methyl-3-hydroxy-decanoyl-ACP + NADP+ | cytosol | 1.1.1.100 | BT9727_3758 or BT9727_1793 or BT9727_4358 or BT9727_0164 or BT9727_3592 or BT9727_3314 | -
3HAD9M10: 9-methyl-3-hydroxy-decanoyl-ACP hydro-lyase | 9-methyl-3-hydroxy-decanoyl-ACP => 9-methyl-trans-dec-2-enoyl-ACP + H2O | cytosol | 4.2.1.59 | - | -
EAR9M10x: 9-methyl-trans-dec-2-enoyl-ACPNAD+ oxidoreductase (A-specific) | 9-methyl-trans-dec-2-enoyl-ACP + H+ + NADH => 9-methyl-decanoyl-ACP + NAD+ | cytosol | 1.3.1.9 | BT9727_1119 | -
3OAS9M10: 9-methyl-decanoyl-ACPmalonyl-[acyl-carrier-protein] C-acyltransferase (decarboxylating) | 9-methyl-decanoyl-ACP + H+ + Malonyl-[acyl-carrier protein] => 11-methyl-3-oxo-dodecanoyl-ACP + acyl carrier protein + CO2 | cytosol | 2.3.1.41 | BT9727_1077 and BT9727_1078 | -
3OAR11M12: 11-methyl-3-oxo-dodecanoyl-ACPNADP+ oxidoreductase | 11-methyl-3-oxo-dodecanoyl-ACP + H+ + NADPH <=> 11-methyl-3-hydroxy-dodecanoyl-ACP + NADP+ | cytosol | 1.1.1.100 | BT9727_0164 or BT9727_3592 or BT9727_3314 or BT9727_3758 or BT9727_1793 or BT9727_4358 | -
3HAD11M12: 11-methyl-3-hydroxy-dodecanoyl-ACP hydro-lyase | 11-methyl-3-hydroxy-dodecanoyl-ACP => 11-methyl-trans-dodec-2-enoyl-ACP + H2O | cytosol | 4.2.1.59 | - | -
EAR11M12x: 11-methyl-trans-dodec-2-enoyl-ACPNAD+ oxidoreductase (A-specific) | 11-methyl-trans-dodec-2-enoyl-ACP + H+ + NADH => 11-methyl-dodecanoyl-ACP + NAD+ | cytosol | 1.3.1.9 | BT9727_1119 | -
3OAS11M12: 11-methyl-dodecanoyl-ACPmalonyl-[acyl-carrier-protein] C-acyltransferase (decarboxylating) | 11-methyl-dodecanoyl-ACP + H+ + Malonyl-[acyl-carrier protein] => 13-methyl-3-oxo-tetra-decanoyl-ACP + acyl carrier protein + CO2 | cytosol | 2.3.1.41 | BT9727_1078 and BT9727_1077 | -
3OAR13M14: 13-methyl-3-oxo-tetra-decanoyl-ACPNADP+ oxidoreductase | 13-methyl-3-oxo-tetra-decanoyl-ACP + H+ + NADPH <=> 13-methyl-3-hydroxy-tetra-decanoyl-ACP + NADP+ | cytosol | 1.1.1.100 | BT9727_3314 or BT9727_3592 or BT9727_0164 or BT9727_4358 or BT9727_1793 or BT9727_3758 | -
3HAD13M14: 13-methyl-3-hydroxy-tetra-decanoyl-ACP hydro-lyase | 13-methyl-3-hydroxy-tetra-decanoyl-ACP => 13-methyl-trans-tetra-dec-2-enoyl-ACP + H2O | cytosol | 4.2.1.59 | - | -
EAR13M14x: 13-methyl-trans-tetra-dec-2-enoyl-ACPNAD+ oxidoreductase (A-specific) | 13-methyl-trans-tetra-dec-2-enoyl-ACP + H+ + NADH => 13-methyl-tetra-decanoyl-ACP + NAD+ | cytosol | 1.3.1.9 | BT9727_1119 | -
3OAS13M14: 13-methyl-tetra-decanoyl-ACPmalonyl-[acyl-carrier-protein] C-acyltransferase (decarboxylating) | 13-methyl-tetra-decanoyl-ACP + H+ + Malonyl-[acyl-carrier protein] => 15-methyl-3-oxo-hexa-decanoyl-ACP + acyl carrier protein + CO2 | cytosol | 2.3.1.41 | BT9727_1078 and BT9727_1077 | -
3OAR15M16: 15-methyl-3-oxo-hexa-decanoyl-ACPNADP+ oxidoreductase | 15-methyl-3-oxo-hexa-decanoyl-ACP + H+ + NADPH <=> 15-methyl-3-hydroxy-hexa-decanoyl-ACP + NADP+ | cytosol | 1.1.1.100 | BT9727_3592 or BT9727_0164 or BT9727_3314 or BT9727_3758 or BT9727_1793 or BT9727_4358 | -
3HAD15M16: 15-methyl-3-hydroxy-hexa-decanoyl-ACP hydro-lyase | 15-methyl-3-hydroxy-hexa-decanoyl-ACP => 15-methyl-trans-hexa-dec-2-enoyl-ACP + H2O | cytosol | 4.2.1.59 | - | -
EAR15M16x: 15-methyl-trans-hexa-dec-2-enoyl-ACPNAD+ oxidoreductase (A-specific) | 15-methyl-trans-hexa-dec-2-enoyl-ACP + H+ + NADH => 15-methyl-hexa-decanoyl-ACP + NAD+ | cytosol | 1.3.1.9 | BT9727_1119 | -
3OAS4M3O6: 4-methyl-3-oxo-hexanoyl-ACPmalonyl-[acyl-carrier-protein] C-acyltransferase (decarboxylating) | 2-methylbutanoyl-ACP,2-methylbutyryl-ACP + H+ + Malonyl-[acyl-carrier protein] => 4-methyl-3-oxo-hexanoyl-ACP + acyl carrier protein + CO2 | cytosol | 2.3.1.41 | BT9727_1077 and BT9727_1078 | -
3OAR4M6: 4-methyl-3-oxo-hexanoyl-ACPNADP+ oxidoreductase | 4-methyl-3-oxo-hexanoyl-ACP + H+ + NADPH <=> 4-methyl-3-hydroxy-hexanoyl-ACP + NADP+ | cytosol | 1.1.1.100 | BT9727_4358 or BT9727_1793 or BT9727_3758 or BT9727_3314 or BT9727_0164 or BT9727_3592 | -
3HAD4M6: 4-methyl-3-hydroxy-hexanoyl-ACP hydro-lyase | 4-methyl-3-hydroxy-hexanoyl-ACP => 4-methyl-trans-hex-2-enoyl-ACP + H2O | cytosol | 4.2.1.59 | - | -
EAR4M6x: 4-methyl-trans-hex-2-enoyl-ACPNAD+ oxidoreductase (A-specific) | 4-methyl-trans-hex-2-enoyl-ACP + H+ + NADH => 4-methyl-hexanoyl-ACP + NAD+ | cytosol | 1.3.1.9 | BT9727_1119 | -
3OAS4M6: 4-methyl-hexanoyl-ACPmalonyl-[acyl-carrier-protein] C-acyltransferase (decarboxylating) | 4-methyl-hexanoyl-ACP + H+ + Malonyl-[acyl-carrier protein] => 6-methyl-3-oxo-octanoyl-ACP + acyl carrier protein + CO2 | cytosol | 2.3.1.41 | BT9727_1077 and BT9727_1078 | -
3OAR6M8: 6-methyl-3-oxo-octanoyl-ACPNADP+ oxidoreductase | 6-methyl-3-oxo-octanoyl-ACP + H+ + NADPH <=> 6-methyl-3-hydroxy-octanoyl-ACP + NADP+ | cytosol | 1.1.1.100 | BT9727_4358 or BT9727_3758 or BT9727_1793 or BT9727_3314 or BT9727_0164 or BT9727_3592 | -
3HAD6M8: 6-methyl-3-hydroxy-octanoyl-ACP hydro-lyase | 6-methyl-3-hydroxy-octanoyl-ACP => 6-methyl-trans-oct-2-enoyl-ACP + H2O | cytosol | 4.2.1.59 | - | -
EAR6M8x: 6-methyl-trans-oct-2-enoyl-ACPNAD+ oxidoreductase (A-specific) | 6-methyl-trans-oct-2-enoyl-ACP + H+ + NADH => 6-methyl-octanoyl-ACP + NAD+ | cytosol | 1.3.1.9 | BT9727_1119 | -
3OAS6M8: 6-methyl-octanoyl-ACPmalonyl-[acyl-carrier-protein] C-acyltransferase (decarboxylating) | 6-methyl-octanoyl-ACP + H+ + Malonyl-[acyl-carrier protein] => 8-methyl-3-oxo-decanoyl-ACP + acyl carrier protein + CO2 | cytosol | 2.3.1.41 | BT9727_1078 and BT9727_1077 | -
3OAR8M10: 8-methyl-3-oxo-decanoyl-ACPNADP+ oxidoreductase | 8-methyl-3-oxo-decanoyl-ACP + H+ + NADPH <=> 8-methyl-3-hydroxy-decanoyl-ACP + NADP+ | cytosol | 1.1.1.100 | BT9727_4358 or BT9727_3758 or BT9727_1793 or BT9727_3314 or BT9727_0164 or BT9727_3592 | -
3HAD8M10: 8-methyl-3-hydroxy-decanoyl-ACP hydro-lyase | 8-methyl-3-hydroxy-decanoyl-ACP => 8-methyl-trans-dec-2-enoyl-ACP + H2O | cytosol | 4.2.1.59 | - | -
EAR8M10x: 8-methyl-trans-dec-2-enoyl-ACPNAD+ oxidoreductase (A-specific) | 8-methyl-trans-dec-2-enoyl-ACP + H+ + NADH => 8-methyl-decanoyl-ACP + NAD+ | cytosol | 1.3.1.9 | BT9727_1119 | -
3OAS8M10: 8-methyl-decanoyl-ACPmalonyl-[acyl-carrier-protein] C-acyltransferase (decarboxylating) | 8-methyl-decanoyl-ACP + H+ + Malonyl-[acyl-carrier protein] => 10-methyl-3-oxo-dodecanoyl-ACP + acyl carrier protein + CO2 | cytosol | 2.3.1.41 | BT9727_1077 and BT9727_1078 | -
3OAR10M12: 10-methyl-3-oxo-dodecanoyl-ACPNADP+ oxidoreductase | 10-methyl-3-oxo-dodecanoyl-ACP + H+ + NADPH <=> 10-methyl-3-hydroxy-dodecanoyl-ACP + NADP+ | cytosol | 1.1.1.100 | BT9727_0164 or BT9727_3592 or BT9727_3314 or BT9727_1793 or BT9727_3758 or BT9727_4358 | -
3HAD10M12: 10-methyl-3-hydroxy-dodecanoyl-ACP hydro-lyase | 10-methyl-3-hydroxy-dodecanoyl-ACP => 10-methyl-trans-dodec-2-enoyl-ACP + H2O | cytosol | 4.2.1.59 | - | -
EAR10M12x: 10-methyl-trans-dodec-2-enoyl-ACPNAD+ oxidoreductase (A-specific) | 10-methyl-trans-dodec-2-enoyl-ACP + H+ + NADH => 10-methyl-dodecanoyl-ACP + NAD+ | cytosol | 1.3.1.9 | BT9727_1119 | -
3OAS10M12: 10-methyl-dodecanoyl-ACPmalonyl-[acyl-carrier-protein] C-acyltransferase (decarboxylating) | 10-methyl-dodecanoyl-ACP + H+ + Malonyl-[acyl-carrier protein] => 12-methyl-3-oxo-tetra-decanoyl-ACP + acyl carrier protein + CO2 | cytosol | 2.3.1.41 | BT9727_1077 and BT9727_1078 | -
3OAR12M14: 12-methyl-3-oxo-tetra-decanoyl-ACPNADP+ oxidoreductase | 12-methyl-3-oxo-tetra-decanoyl-ACP + H+ + NADPH <=> 12-methyl-3-hydroxy-tetra-decanoyl-ACP + NADP+ | cytosol | 1.1.1.100 | BT9727_1793 or BT9727_3758 or BT9727_4358 or BT9727_3592 or BT9727_0164 or BT9727_3314 | -
3HAD12M14: 12-methyl-3-hydroxy-tetra-decanoyl-ACP hydro-lyase | 12-methyl-3-hydroxy-tetra-decanoyl-ACP => 12-methyl-trans-tetra-dec-2-enoyl-ACP + H2O | cytosol | 4.2.1.59 | - | -
EAR12M14x: 12-methyl-trans-tetra-dec-2-enoyl-ACPNAD+ oxidoreductase (A-specific) | 12-methyl-trans-tetra-dec-2-enoyl-ACP + H+ + NADH => 12-methyl-tetra-decanoyl-ACP + NAD+ | cytosol | 1.3.1.9 | BT9727_1119 | -
3OAS12M14: 12-methyl-tetra-decanoyl-ACPmalonyl-[acyl-carrier-protein] C-acyltransferase (decarboxylating) | 12-methyl-tetra-decanoyl-ACP + H+ + Malonyl-[acyl-carrier protein] => 14-methyl-3-oxo-hexa-decanoyl-ACP + acyl carrier protein + CO2 | cytosol | 2.3.1.41 | BT9727_1078 and BT9727_1077 | -
3OAR14M16: 14-methyl-3-oxo-hexa-decanoyl-ACPNADP+ oxidoreductase | 14-methyl-3-oxo-hexa-decanoyl-ACP + H+ + NADPH <=> 14-methyl-3-hydroxy-hexa-decanoyl-ACP + NADP+ | cytosol | 1.1.1.100 | BT9727_3314 or BT9727_0164 or BT9727_3592 or BT9727_4358 or BT9727_3758 or BT9727_1793 | -
3HAD14M16: 14-methyl-3-hydroxy-hexa-decanoyl-ACP hydro-lyase | 14-methyl-3-hydroxy-hexa-decanoyl-ACP => 14-methyl-trans-hexa-dec-2-enoyl-ACP + H2O | cytosol | 4.2.1.59 | - | -
EAR14M16x: 14-methyl-trans-hexa-dec-2-enoyl-ACPNAD+ oxidoreductase (A-specific) | 14-methyl-trans-hexa-dec-2-enoyl-ACP + H+ + NADH => 14-methyl-hexa-decanoyl-ACP + NAD+ | cytosol | 1.3.1.9 | BT9727_1119 | -
EAR100x: enoyl-[acyl-carrier-protein] reductase (NADH) (n-C10:0) | H+ + NADH + trans-Dec-2-enoyl-[acyl-carrier protein] => Decanoyl-ACP (n-C10:0ACP) + NAD+ | cytosol | 1.3.1.9 | BT9727_1119 | -
3OAS120: 3-oxoacyl-[acyl-carrier-protein] synthase (n-C12:0) | Decanoyl-ACP (n-C10:0ACP) + H+ + Malonyl-[acyl-carrier protein] => 3-Oxododecanoyl-[acyl-carrier protein] + acyl carrier protein + CO2 | cytosol | 2.3.1.41 | BT9727_1078 and BT9727_1077 | -
3OAR120: 3-oxoacyl-[acyl-carrier-protein] reductase (n-C12:0) | 3-Oxododecanoyl-[acyl-carrier protein] + H+ + NADPH <=> (R)-3-Hydroxydodecanoyl-[acyl-carrier protein] + NADP+ | cytosol | 1.1.1.100 | BT9727_0164 or BT9727_3592 or BT9727_3314 or BT9727_1793 or BT9727_3758 or BT9727_4358 | -
EAR10M11x: 10-methyl-trans-undec-2-enoyl-ACPNAD+ oxidoreductase (A-specific) | 10-methyl-trans-undec-2-enoyl-ACP + H+ + NADH => 10-methyl-undecanoyl-ACP + NAD+ | cytosol | 1.3.1.9 | BT9727_1119 | -
3OAS10M11: 10-methyl-undecanoyl-ACPmalonyl-[acyl-carrier-protein] C-acyltransferase (decarboxylating) | 10-methyl-undecanoyl-ACP + H+ + Malonyl-[acyl-carrier protein] => 12-methyl-3-oxo-tridecanoyl-ACP + acyl carrier protein + CO2 | cytosol | 2.3.1.41 | BT9727_1078 and BT9727_1077 | -
3OAR12M13: 12-methyl-3-oxo-tridecanoyl-ACPNADP+ oxidoreductase | 12-methyl-3-oxo-tridecanoyl-ACP + H+ + NADPH <=> 12-methyl-3-hydroxy-tridecanoyl-ACP + NADP+ | cytosol | 1.1.1.100 | BT9727_0164 or BT9727_3592 or BT9727_3314 or BT9727_3758 or BT9727_1793 or BT9727_4358 | -
EAR120x: enoyl-[acyl-carrier-protein] reductase (NADH) (n-C12:0) | H+ + NADH + trans-Dodec-2-enoyl-[acyl-carrier protein] => Dodecanoyl-ACP (n-C12:0ACP) + NAD+ | cytosol | 1.3.1.9 | BT9727_1119 | -
3OAS140: 3-oxoacyl-[acyl-carrier-protein] synthase (n-C14:0) | Dodecanoyl-ACP (n-C12:0ACP) + H+ + Malonyl-[acyl-carrier protein] => 3-Oxotetradecanoyl-[acyl-carrier protein] + acyl carrier protein + CO2 | cytosol | 2.3.1.41 | BT9727_1077 and BT9727_1078 | -
3OAR140: 3-oxoacyl-[acyl-carrier-protein] reductase (n-C14:0) | 3-Oxotetradecanoyl-[acyl-carrier protein] + H+ + NADPH <=> (R)-3-Hydroxytetradecanoyl-[acyl-carrier protein] + NADP+ | cytosol | 1.1.1.100 | BT9727_3314 or BT9727_3592 or BT9727_0164 or BT9727_4358 or BT9727_3758 or BT9727_1793 | -
EAR12M13x: 12-methyl-trans-tridec-2-enoyl-ACPNAD+ oxidoreductase (A-specific) | 12-methyl-trans-tridec-2-enoyl-ACP + H+ + NADH => 12-methyl-tridecanoyl-ACP + NAD+ | cytosol | 1.3.1.9 | BT9727_1119 | -
3OAS12M13: 12-methyl-tridecanoyl-ACPmalonyl-[acyl-carrier-protein] C-acyltransferase (decarboxylating) | 12-methyl-tridecanoyl-ACP + H+ + Malonyl-[acyl-carrier protein] => 14-methyl-3-oxo-pentadecanoyl-ACP + acyl carrier protein + CO2 | cytosol | 2.3.1.41 | BT9727_1078 and BT9727_1077 | -
3OAR14M15: 14-methyl-3-oxo-pentadecanoyl-ACPNADP+ oxidoreductase | 14-methyl-3-oxo-pentadecanoyl-ACP + H+ + NADPH <=> 14-methyl-3-hydroxy-pentadecanoyl-ACP + NADP+ | cytosol | 1.1.1.100 | BT9727_1793 or BT9727_3758 or BT9727_4358 or BT9727_3592 or BT9727_0164 or BT9727_3314 | -
EAR140x: enoyl-[acyl-carrier-protein] reductase (NADH) (n-C14:0) | H+ + NADH + trans-Tetradec-2-enoyl-[acyl-carrier protein] => Myristoyl-ACP (n-C14:0ACP) + NAD+ | cytosol | 1.3.1.9 | BT9727_1119 | -
3OAS160: 3-oxoacyl-[acyl-carrier-protein] synthase (n-C16:0) | H+ + Malonyl-[acyl-carrier protein] + Myristoyl-ACP (n-C14:0ACP) => 3-Oxohexadecanoyl-[acyl-carrier protein] + acyl carrier protein + CO2 | cytosol | 2.3.1.41 | BT9727_1078 and BT9727_1077 | -
3OAR160: 3-oxoacyl-[acyl-carrier-protein] reductase (n-C16:0) | 3-Oxohexadecanoyl-[acyl-carrier protein] + H+ + NADPH <=> R-3-hydroxypalmitoyl-[acyl-carrier protein] + NADP+ | cytosol | 1.1.1.100 | BT9727_3314 or BT9727_3592 or BT9727_0164 or BT9727_4358 or BT9727_1793 or BT9727_3758 | -
EAR14M15x: 14-methyl-trans-pentadec-2-enoyl-ACPNAD+ oxidoreductase (A-specific) | 14-methyl-trans-pentadec-2-enoyl-ACP + H+ + NADH => 14-methyl-pentadecanoyl-ACP + NAD+ | cytosol | 1.3.1.9 | BT9727_1119 | -
EAR160x: enoyl-[acyl-carrier-protein] reductase (NADH) (n-C16:0) | H+ + NADH + trans-Hexadec-2-enoyl-[acyl-carrier protein] => NAD+ + Palmitoyl-ACP (n-C16:0ACP) | cytosol | 1.3.1.9 | BT9727_1119 | -
3OAS180: 3-oxoacyl-[acyl-carrier-protein] synthase (n-C18:0) | H+ + Malonyl-[acyl-carrier protein] + Palmitoyl-ACP (n-C16:0ACP) => 3-Oxooctadecanoyl-[acyl-carrier protein] + acyl carrier protein + CO2 | cytosol | 2.3.1.41 | BT9727_1078 and BT9727_1077 | -
3OAR180: 3-oxoacyl-[acyl-carrier-protein] reductase (n-C18:0) | 3-Oxooctadecanoyl-[acyl-carrier protein] + H+ + NADPH <=> (R)-3-Hydroxyoctadecanoyl-[acyl-carrier protein] + NADP+ | cytosol | 1.1.1.100 | BT9727_3314 or BT9727_0164 or BT9727_3592 or BT9727_4358 or BT9727_3758 or BT9727_1793 | -
EAR180x: enoyl-[acyl-carrier-protein] reductase (NADH) (n-C18:0) | H+ + NADH + trans-octadec-2-enoyl-[acyl-carrier protein] => NAD+ + Octadecanoyl-ACP (n-C18:0ACP) | cytosol | 1.3.1.9 | BT9727_1119 | -
EAR40x: enoyl-[acyl-carrier-protein] reductase (NADH) (n-C4:0) | But-2-enoyl-[acyl-carrier protein] + H+ + NADH => Butyryl-ACP (n-C4:0ACP) + NAD+ | cytosol | 1.3.1.9 | BT9727_1119 | -
3OAS60: 3-oxoacyl-[acyl-carrier-protein] synthase (n-C6:0) | Butyryl-ACP (n-C4:0ACP) + H+ + Malonyl-[acyl-carrier protein] => 3-Oxohexanoyl-[acyl-carrier protein] + acyl carrier protein + CO2 | cytosol | 2.3.1.41 | BT9727_1078 and BT9727_1077 | -
3OAR60: 3-oxoacyl-[acyl-carrier-protein] reductase (n-C6:0) | 3-Oxohexanoyl-[acyl-carrier protein] + H+ + NADPH <=> (R)-3-Hydroxyhexanoyl-[acyl-carrier protein] + NADP+ | cytosol | 1.1.1.100 | BT9727_3758 or BT9727_1793 or BT9727_4358 or BT9727_3592 or BT9727_0164 or BT9727_3314 | -
EAR4M5x: 4-methyl-trans-pent-2-enoyl-ACPNAD+ oxidoreductase (A-specific) | 4-methyl-trans-pent-2-enoyl-ACP + H+ + NADH => 4-methyl-pentanoyl-ACP + NAD+ | cytosol | 1.3.1.9 | BT9727_1119 | -
3OAS4M5: 4-methyl-pentanoyl-ACPmalonyl-[acyl-carrier-protein] C-acyltransferase (decarboxylating) | 4-methyl-pentanoyl-ACP + H+ + Malonyl-[acyl-carrier protein] => 6-methyl-3-oxo-heptanoyl-ACP + acyl carrier protein + CO2 | cytosol | 2.3.1.41 | BT9727_1078 and BT9727_1077 | -
3OAR6M7: 6-methyl-3-oxo-heptanoyl-ACPNADP+ oxidoreductase | 6-methyl-3-oxo-heptanoyl-ACP + H+ + NADPH <=> 6-methyl-3-hydroxy-heptanoyl-ACP + NADP+ | cytosol | 1.1.1.100 | BT9727_0164 or BT9727_3592 or BT9727_3314 or BT9727_1793 or BT9727_3758 or BT9727_4358 | -
EAR60x: enoyl-[acyl-carrier-protein] reductase (NADH) (n-C6:0) | H+ + NADH + trans-Hex-2-enoyl-[acyl-carrier protein] => Hexanoyl-ACP (n-C6:0ACP) + NAD+ | cytosol | 1.3.1.9 | BT9727_1119 | -
3OAS80: 3-oxoacyl-[acyl-carrier-protein] synthase (n-C8:0) | H+ + Hexanoyl-ACP (n-C6:0ACP) + Malonyl-[acyl-carrier protein] => 3-Oxooctanoyl-[acyl-carrier protein] + acyl carrier protein + CO2 | cytosol | 2.3.1.41 | BT9727_1078 and BT9727_1077 | -
3OAR80: 3-oxoacyl-[acyl-carrier-protein] reductase (n-C8:0) | 3-Oxooctanoyl-[acyl-carrier protein] + H+ + NADPH <=> (R)-3-Hydroxyoctanoyl-[acyl-carrier protein] + NADP+ | cytosol | 1.1.1.100 | BT9727_3314 or BT9727_3592 or BT9727_0164 or BT9727_4358 or BT9727_3758 or BT9727_1793 | -
EAR6M7x: 6-methyl-trans-hept-2-enoyl-ACPNAD+ oxidoreductase (A-specific) | 6-methyl-trans-hept-2-enoyl-ACP + H+ + NADH => 6-methyl-heptanoyl-ACP + NAD+ | cytosol | 1.3.1.9 | BT9727_1119 | -
3OAS6M7: 6-methyl-heptanoyl-ACPmalonyl-[acyl-carrier-protein] C-acyltransferase (decarboxylating) | 6-methyl-heptanoyl-ACP + H+ + Malonyl-[acyl-carrier protein] => 8-methyl-3-oxo-nonanoyl-ACP + acyl carrier protein + CO2 | cytosol | 2.3.1.41 | BT9727_1077 and BT9727_1078 | -
3OAR8M9: 8-methyl-3-oxo-nonanoyl-ACPNADP+ oxidoreductase | 8-methyl-3-oxo-nonanoyl-ACP + H+ + NADPH <=> 8-methyl-3-hydroxy-nonanoyl-ACP + NADP+ | cytosol | 1.1.1.100 | BT9727_3592 or BT9727_0164 or BT9727_3314 or BT9727_1793 or BT9727_3758 or BT9727_4358 | -
EAR80x: enoyl-[acyl-carrier-protein] reductase (NADH) (n-C8:0) | H+ + NADH + trans-Oct-2-enoyl-[acyl-carrier protein] => NAD+ + Octanoyl-ACP (n-C8:0ACP) | cytosol | 1.3.1.9 | BT9727_1119 | -
3OAS100: 3-oxoacyl-[acyl-carrier-protein] synthase (n-C10:0) | H+ + Malonyl-[acyl-carrier protein] + Octanoyl-ACP (n-C8:0ACP) => 3-Oxodecanoyl-[acyl-carrier protein] + acyl carrier protein + CO2 | cytosol | 2.3.1.41 | BT9727_1078 and BT9727_1077 | -
3OAR100: 3-oxoacyl-[acyl-carrier-protein] reductase (n-C10:0) | 3-Oxodecanoyl-[acyl-carrier protein] + H+ + NADPH <=> (R)-3-Hydroxydecanoyl-[acyl-carrier protein] + NADP+ | cytosol | 1.1.1.100 | BT9727_3592 or BT9727_0164 or BT9727_3314 or BT9727_3758 or BT9727_1793 or BT9727_4358 | -
EAR8M9x: 8-methyl-trans-non-2-enoyl-ACPNAD+ oxidoreductase (A-specific) | 8-methyl-trans-non-2-enoyl-ACP + H+ + NADH => 8-methyl-nonanoyl-ACP + NAD+ | cytosol | 1.3.1.9 | BT9727_1119 | -
3OAS8M9: 8-methyl-nonanoyl-ACPmalonyl-[acyl-carrier-protein] C-acyltransferase (decarboxylating) | 8-methyl-nonanoyl-ACP + H+ + Malonyl-[acyl-carrier protein] => 10-methyl-3-oxo-undecanoyl-ACP + acyl carrier protein + CO2 | cytosol | 2.3.1.41 | BT9727_1077 and BT9727_1078 | -
3OAR10M11: 10-methyl-3-oxo-undecanoyl-ACPNADP+ oxidoreductase | 10-methyl-3-oxo-undecanoyl-ACP + H+ + NADPH <=> 10-methyl-3-hydroxy-undecanoyl-ACP + NADP+ | cytosol | 1.1.1.100 | BT9727_3314 or BT9727_3592 or BT9727_0164 or BT9727_4358 or BT9727_1793 or BT9727_3758 | -
ECOAH12: 3-hydroxyacyl-CoA dehydratase (3-hydroxyisobutyryl-CoA) | 2-Methylprop-2-enoyl-CoA + H2O => (S)-3-Hydroxyisobutyryl-CoA | cytosol | 4.2.1.17 | BT9727_4259 | -
ECOAH1R: 3-hydroxyacyl-CoA ((R)-3-hydroxybutanoyl-CoA) | (R)-3-hydroxybutanoyl-CoA(4-) <=> crotonoyl-CoA(4-) + H2O | cytosol | 4.2.1.55 | BT9727_1203 or BT9727_0791 | -
ECOAH1: 3-hydroxyacyl-CoA dehydratase (3-hydroxybutanoyl-CoA) | (S)-3-hydroxybutanoyl-CoA(4-) <=> crotonoyl-CoA(4-) + H2O | cytosol | 4.2.1.17 | BT9727_4259 | -
ECOAH9: 2-Methylprop-2-enoyl-CoA (2-Methylbut-2-enoyl-CoA) | 2-methylcrotonoyl-CoA(4-) + H2O <=> (2S,3S)-3-hydroxy-2-methylbutanoyl-CoA(4-) | cytosol | 4.2.1.17 | BT9727_4259 or BT9727_4719 | -
HACD9: 3-hydroxyacyl-CoA dehydrogenase (2-Methylacetoacetyl-CoA) | (2S,3S)-3-hydroxy-2-methylbutanoyl-CoA(4-) + NAD+ <=> 2-methylacetoacetyl-CoA(4-) + H+ + NADH | cytosol | 1.1.1.35 | BT9727_4719 and BT9727_4719 | -
FACOAL140i: Fatty-Acid- Coenzyme A Ligase (Tetradecanoate) | ATP + CoA + tetradecanoate (n-C14:0) => AMP + Diphosphate + Tetradecanoyl-CoA (n-C14:0CoA) | cytosol | 6.2.1.3 | BT9727_3380 or BT9727_2709 or BT9727_3198 or BT9727_1003 or BT9727_4261 or BT9727_0778 | -
FACOAL160i: C160 Fatty Acid Activation | ATP + CoA + Hexadecanoate (n-C16:0) => AMP + Palmitoyl-CoA (n-C16:0CoA) + Diphosphate | cytosol | 6.2.1.3 | (BT9727_2709 or BT9727_3380 or BT9727_1003 or BT9727_4261 or BT9727_0778 or BT9727_3198) or BT9727_2333 | -
FACOAL161: Fatty-Acid- Coenzyme A Ligase (Hexadecenoate) | ATP + CoA + Hexadecenoate (n-C16:1) <=> AMP + Hexadecenoyl-CoA (n-C16:1CoA) + Diphosphate | cytosol | - | BT9727_2709 or BT9727_3380 or BT9727_1003 or BT9727_0778 or BT9727_4261 or BT9727_3198 | -
FACOAL180i: C180 Fatty Acid Activation | ATP + CoA + octadecanoate (n-C18:0) => AMP + Diphosphate + Stearoyl-CoA (n-C18:0CoA) | cytosol | 6.2.1.3 | BT9727_3198 or BT9727_4261 or BT9727_0778 or BT9727_1003 or BT9727_3380 or BT9727_2709 | -
FACOAL181i: C181 Fatty Acid Activation | ATP + CoA + octadecenoate (n-C18:1) => AMP + Octadecenoyl-CoA (n-C18:1CoA) + Diphosphate | cytosol | 6.2.1.3 | BT9727_4261 or BT9727_0778 or BT9727_1003 or BT9727_3198 or BT9727_2709 or BT9727_3380 | -
FACOALAI15: fatty-acid--CoA ligase (ANTEISO15) | ATP + CoA + Fatty acid (Anteiso-C15:0) <=> fa4coa,Anteiso-C15:0 CoA Anteisopentadecanoyl-CoA + AMP + Diphosphate | cytosol | 6.2.1.3 | BT9727_3198 or BT9727_1003 or BT9727_4261 or BT9727_0778 or BT9727_3380 or BT9727_2709 | -
FACOALAI17: fatty-acid--CoA ligase (ANTEISO17) | ATP + CoA + Fatty acid (Anteiso-C17:0) <=> fa12coa,Anteiso-C17:0 CoA Anteisoheptadecanoyl-CoA + AMP + Diphosphate | cytosol | 6.2.1.3 | BT9727_3198 or BT9727_1003 or BT9727_0778 or BT9727_4261 or BT9727_3380 or BT9727_2709 | -
FACOALI14: fatty-acid--CoA ligase (ISO14) | ATP + CoA + Fatty acid (Iso-C14:0) <=> AMP + fa1coa,Iso-C14:0 CoA Isotetradecanoyl-CoA + Diphosphate | cytosol | 6.2.1.3 | BT9727_3380 or BT9727_2709 or BT9727_3198 or BT9727_1003 or BT9727_0778 or BT9727_4261 | -
FACOALI15: fatty-acid--CoA ligase (ISO15) | ATP + CoA + Fatty acid (Iso-C15:0) <=> AMP + fa3coa,Iso-C15:0 CoA Isopentadecanoyl-CoA + Diphosphate | cytosol | 6.2.1.3 | BT9727_1003 or BT9727_0778 or BT9727_4261 or BT9727_3198 or BT9727_2709 or BT9727_3380 | -
FACOALI16: fatty-acid--CoA ligase (ISO16) | ATP + CoA + Fatty acid (iso-C16:0) <=> AMP + fa6coa,Iso-C16:0 CoA Isohexadecanoyl-CoA + Diphosphate | cytosol | 6.2.1.3 | BT9727_1003 or BT9727_4261 or BT9727_0778 or BT9727_3198 or BT9727_2709 or BT9727_3380 | -
FACOALI17: fatty-acid--CoA ligase (ISO17) | ATP + CoA + Fatty acid (Iso-C17:0) <=> AMP + fa11coa, Iso-C17:0 CoA Isoheptadecanoyl-CoA + Diphosphate | cytosol | 6.2.1.3 | BT9727_3380 or BT9727_2709 or BT9727_3198 or BT9727_1003 or BT9727_4261 or BT9727_0778 | -
HACD1: 3-hydroxyacyl-CoA dehydrogenase (acetoacetyl-CoA) | Acetoacetyl-CoA + H+ + NADH <=> (S)-3-hydroxybutanoyl-CoA(4-) + NAD+ | cytosol | 1.1.1.35 | BT9727_4719 and BT9727_4719 | -
HACD2: 3-hydroxyacyl-CoA dehydrogenase (3-oxohexanoyl-CoA) | 3-Oxohexanoyl-CoA + H+ + NADH <=> (S)-3-Hydroxyhexanoyl-CoA + NAD+ | cytosol | 1.1.1.35 | BT9727_4719 and BT9727_4719 | -
HACD3: 3-hydroxyacyl-CoA dehydrogenase (3-oxooctanoyl-CoA) | 3-Oxooctanoyl-CoA + H+ + NADH <=> (S)-3-Hydroxyoctanoyl-CoA + NAD+ | cytosol | 1.1.1.35 | BT9727_4719 and BT9727_4719 | -
ECOAH3: 3-hydroxyacyl-CoA dehydratase (3-hydroxyoctanoyl-CoA) | (S)-3-Hydroxyoctanoyl-CoA <=> H2O + trans-Oct-2-enoyl-CoA | cytosol | 4.2.1.17 | BT9727_4259 | -
HACD4: 3-hydroxyacyl-CoA dehydrogenase (3-oxodecanoyl-CoA) | 3-Oxodecanoyl-CoA + H+ + NADH <=> (S)-3-Hydroxydecanoyl-CoA + NAD+ | cytosol | 1.1.1.35 | BT9727_4719 and BT9727_4719 | -
ECOAH4: 3-hydroxyacyl-CoA dehydratase (3-hydroxydecanoyl-CoA) | (S)-3-Hydroxydecanoyl-CoA <=> trans-Dec-2-enoyl-CoA + H2O | cytosol | 4.2.1.17 | BT9727_4259 | -
HACD5: 3-hydroxyacyl-CoA dehydrogenase (3-oxododecanoyl-CoA) | 3-Oxododecanoyl-CoA + H+ + NADH <=> (S)-3-Hydroxydodecanoyl-CoA + NAD+ | cytosol | 1.1.1.35 | BT9727_4719 and BT9727_4719 | -
ECOAH5: 3-hydroxyacyl-CoA dehydratase (3-hydroxydodecanoyl-CoA) | (S)-3-Hydroxydodecanoyl-CoA <=> trans-Dodec-2-enoyl-CoA + H2O | cytosol | 4.2.1.17 | BT9727_4259 | -
HACD6: 3-hydroxyacyl-CoA dehydrogenase (3-oxotetradecanoyl-CoA) | 3-Oxotetradecanoyl-CoA + H+ + NADH <=> (S)-3-Hydroxytetradecanoyl-CoA + NAD+ | cytosol | 1.1.1.35 | BT9727_4719 and BT9727_4719 | -
ECOAH6: 3-hydroxyacyl-CoA dehydratase (3-hydroxytetradecanoyl-CoA) | (S)-3-Hydroxytetradecanoyl-CoA <=> H2O + trans-Tetradec-2-enoyl-CoA | cytosol | 4.2.1.17 | BT9727_4259 | -
HACD7: 3-hydroxyacyl-CoA dehydrogenase (3-oxohexadecanoyl-CoA) | 3-oxopalmitoyl-CoA(4-) + H+ + NADH <=> (S)-3-Hydroxyhexadecanoyl-CoA + NAD+ | cytosol | 1.1.1.35 | BT9727_4719 and BT9727_4719 | -
ECOAH7: 3-hydroxyacyl-CoA dehydratase (3-hydroxyhexadecanoyl-CoA) | (S)-3-Hydroxyhexadecanoyl-CoA <=> H2O + trans-Hexadec-2-enoyl-CoA | cytosol | 4.2.1.17 | BT9727_4259 | -
HADPCOADH3: 3-hydroxyadipyl-CoA dehydrogenase (NADH) | (3S)-3-Hydroxyadipyl-CoA + NAD+ => H+ + NADH + 3-Oxoadipyl-CoA | cytosol | 1.1.1.35 | BT9727_4719 and BT9727_4719 | -
KAS14: beta-ketoacyl-ACP synthase | Acetyl-ACP + H+ + Malonyl-[acyl-carrier protein] => acyl carrier protein + Acetoacetyl-ACP + CO2 | cytosol | 2.3.1.41 | BT9727_1078 and BT9727_1077 | -
3OAR40: 3-oxoacyl-[acyl-carrier-protein] reductase (n-C4:0) | Acetoacetyl-ACP + H+ + NADPH <=> (3R)-3-Hydroxyacyl-[acyl-carrier protein] + NADP+ | cytosol | 1.1.1.100 | BT9727_4358 or BT9727_3758 or BT9727_1793 or BT9727_3314 or BT9727_0164 or BT9727_3592 | -